Homologous recombination - Candidatus Carsonella ruddii (Diaphorina cf. continua)
KEGG pathway crr03440
Organism: Candidatus Carsonella ruddii (Diaphorina cf. continua) (Prokaryotes > Bacteria > other Gammaproteobacteria > Carsonella)
Projected from a reference pathway through KEGG orthologs, so not all of it need apply to this organism.
Class: Genetic Information Processing > Replication and repair

[Genes]
- dnaB (CRDco_0630): replicative DNA helicase [K02314; EC 5.6.2.3]
- dnaG (CRDco_0650): DNA primase [K02316; EC 2.7.7.101]
- dnaE (CRDco_0220): DNA polymerase III subunit alpha [K02337; EC 2.7.7.7]
- dnaQ (CRDco_1010): DNA polymerase III subunit epsilon [K02342; EC 2.7.7.7]
- recA (CRDco_1230): recombination protein RecA [K03553]
